Gut microbiome atlas model msp_1355: Riboflavin metabolism
Organism: Ruminococcaceae bacterium UBA6353 (metagenomic species pangenome msp_1355)
4 reactions.
The model file names no subsystems; reactions are grouped by the subsystem or pathway that their identifiers have in BiGG, VMH, KEGG or MetaCyc, so a group may be only a fragment of its pathway.

1. pyrimidine phosphatase, EC 3.1.3.-
   H2O + 5-Amino-6--5-phosphoribitylaminouracil → Phosphate + H+ + 4--1-D-Ribitylamino-5-aminouracil  (cytosol)

2. ATP:FMN adenylyltransferase, EC 2.7.7.2
   ATP + FMN → PPi + FAD  (cytosol)

3. Riboflavin-5-phosphate phosphohydrolase (acid optimum), EC 3.1.3.2
   H2O + FMN → Phosphate + H+ + Riboflavin  (cytosol)

4. ATP:riboflavin 5'-phosphotransferase, EC 2.7.1.26
   ATP + Riboflavin → ADP + FMN  (cytosol)